Organism: Rattus norvegicus
Category: Metabolic

Description
A triglyceride (TG, triacylglycerol, TAG, or triacylglyceride) is an ester derived from glycerol and three fatty acids. Triglycerides are the main constituents of body fat in humans and other animals, as well as vegetable fat. They are also present in the blood to enable the bidirectional transference of adipose fat and blood glucose from the liver, and are a major component of human skin oils (Wikipedia). De novo biosynthesis of triglycerides is also known as the phosphatidic acid pathway, and it is mainly associated with the liver and adipose tissue. All membrane-localized enzymes are coloured dark green in the image. First, dihydroxyacetone phosphate (or glycerone phosphate) from glycolysis is used by the cytosolic enzyme glycerol-3-phosphate dehydrogenase [NAD(+)] to synthesize sn-glycerol 3-phosphate. Second, the mitochondrial outer membrane enzyme glycerol-3-phosphate acyltransferase esterifies an acyl-group to the sn-1 position of sn-glycerol 3-phosphate to form 1-acyl-sn-glycerol 3-phosphate (lysophosphatidic acid or LPA). The next three steps are localized to the endoplasmic reticulum membrane. The enzyme 1-acyl-sn-glycerol-3-phosphate acyltransferase converts LPA into phosphatidic acid (1,2-diacyl-sn-glycerol 3-phosphate) by esterifying an acyl-group to the sn-2 position of the glycerol backbone. Next, magnesium-dependent phosphatidate phosphatase catalyzes the conversion of phosphatidic acid into diacylglycerol. Last, the enzyme diacylglycerol O-acyltransferase synthesizes triacylglycerol from diacylglycerol and a fatty acyl-CoA.

Steps
1. NADH + Dihydroxyacetone phosphate + Hydrogen Ion => NAD + Glycerol 3-phosphate; enzyme: Glycerol-3-phosphate dehydrogenase [NAD(+)], cytoplasmic (Gpd1l)
2. Decanoyl-CoA + Glycerol 3-phosphate => Coenzyme A + LPA(10:0/0:0); enzyme: Glycerol-3-phosphate acyltransferase 2, mitochondrial (Gpat2)
3. Transport: LPA(10:0/0:0) [Mitochondrial Outer Membrane] => LPA(10:0/0:0) [Endoplasmic Reticulum Membrane]
4. Tridecanoyl-CoA + LPA(10:0/0:0) => Coenzyme A + PA(10:0/13:0); enzyme: 1-acylglycerol-3-phosphate O-acyltransferase 1
5. Water + PA(10:0/13:0) => DG(10:0/13:0/0:0) + Phosphate; enzyme: Lipin 2
6. DG(10:0/13:0/0:0) + Isoheptadecanoyl-CoA => TG(10:0/13:0/i-17:0) + Coenzyme A; enzyme: Diacylglycerol O-acyltransferase (Dgat1)

Linked pathways
Glycolysis via Dihydroxyacetone phosphate

Proteins
Glycerol-3-phosphate dehydrogenase [NAD(+)] (Gpd1l, D3ZAP9); Glycerol-3-phosphate acyltransferase 2, mitochondrial (Gpat2, D3ZI76); 1-acylglycerol-3-phosphate O-acyltransferase 1; Lipin 2; Diacylglycerol O-acyltransferase 1 (Dgat1, Q9ERM3)

Metabolites
Coenzyme A; DG(10:0/13:0/0:0); Decanoyl-CoA; Dihydroxyacetone phosphate; Glycerol 3-phosphate; Hydrogen Ion; Isoheptadecanoyl-CoA; LPA(10:0/0:0); NAD; NADH; PA(10:0/13:0); Phosphate; TG(10:0/13:0/i-17:0); Tridecanoyl-CoA; Water

Pathway: De Novo Triacylglycerol Biosynthesis TG(10:0/13:0/i-17:0) (SMP0104888, PW105929)